Path2Models BMID000000140906: Streptomycin biosynthesis
Organism: Corynebacterium diphtheriae (strain CDCE 8392)
8 reactions and 15 genes.
The model assigns no subsystems; reactions are grouped by the KEGG pathway of their KEGG reaction, so a group may be only a fragment of its pathway. Arrows are two-way because the pipeline did not curate directions.

- H(+) + beta-D-glucose 6-phosphate(2-) + ADP ⇌ ATP + D-glucopyranose in the intracellular. ATP:D-glucose 6-phosphotransferase (EC 2.7.1.1, 2.7.1.2), encoded by CDCE8392_0465 or CDCE8392_1526.
- beta-D-glucose 6-phosphate(2-) ⇌ 1D-myo-inositol 3-phosphate(2-) in the intracellular. 1D-myo-inositol-3-phosphate lyase (isomerizing) (EC 5.5.1.4), encoded by CDCE8392_0077.
- H2O + 1D-myo-inositol 3-phosphate(2-) ⇌ myo-inositol + phosphate in the intracellular. 1D-myo-Inositol 3-phosphate phosphohydrolase (EC 3.1.3.25), encoded by CDCE8392_1321 or CDCE8392_1467 or MetaCyc_GHJP_758_MONOMER or MetaCyc_GHJP_1359_MONOMER or MetaCyc_GHJP_1503_MONOMER.
- H(+) + dTDP-4-dehydro-6-deoxy-L-mannose(2-) + NADPH ⇌ NADP(+) + dTDP-6-deoxy-beta-L-mannose in the intracellular. dTDP-6-deoxy-L-talose:NADP+ 4-oxidoreductase (EC 1.1.1.133, 1.1.1.134), encoded by CDCE8392_0312 or MetaCyc_GHJP_326_MONOMER.
- dTDP-4-dehydro-6-deoxy-L-mannose(2-) ⇌ dTDP-4-dehydro-6-deoxy-alpha-D-glucose in the intracellular. dTDP-4-dehydro-6-deoxy-D-glucose 3,5-epimerase (EC 5.1.3.13), encoded by CDCE8392_0312 or MetaCyc_GHJP_326_MONOMER.
- H2O + dTDP-4-dehydro-6-deoxy-alpha-D-glucose ⇌ dTDP-alpha-D-glucose in the intracellular. dTDPglucose 4,6-hydro-lyase (EC 4.2.1.46), encoded by CDCE8392_0313 or MetaCyc_GHJP_327_MONOMER.
- H(+) + diphosphate(3-) + dTDP-alpha-D-glucose ⇌ H(+) + dTTP(3-) + alpha-D-glucose 1-phosphate(2-) in the intracellular. dTTP:alpha-D-glucose-1-phosphate thymidylyltransferase (EC 2.7.7.24, 2.7.7.33), encoded by CDCE8392_0311 or MetaCyc_GHJP_325_MONOMER.
- beta-D-glucose 6-phosphate(2-) ⇌ alpha-D-glucose 1-phosphate(2-) in the intracellular. alpha-D-Glucose 1-phosphate 1,6-phosphomutase (EC 5.4.2.2, 5.4.2.5), encoded by CDCE8392_1755.

Genes: CDCE8392_0465, CDCE8392_1526, CDCE8392_1321, CDCE8392_1467, MetaCyc_GHJP_758_MONOMER, MetaCyc_GHJP_1359_MONOMER, MetaCyc_GHJP_1503_MONOMER, CDCE8392_0077, CDCE8392_0312, MetaCyc_GHJP_326_MONOMER, CDCE8392_0313, MetaCyc_GHJP_327_MONOMER, CDCE8392_0311, MetaCyc_GHJP_325_MONOMER, CDCE8392_1755